One subsystem of AGORA2 Sarcina nov ERR1022347, a genome-scale metabolic model of Sarcina nov ERR1022347, version 2.01: 124 reactions and 108 genes.

1. Demand for ATP, Cytosolic
   ATP + Water -> ADP + proton + hydrogenphosphate  (cytosol)

2. DNA replication
   -> DNA replication  (cytosol)
   Genes: ERR1022347.contigs.RAST.CDS.1219 and ERR1022347.contigs.RAST.CDS.1044 and ERR1022347.contigs.RAST.CDS.665 and ERR1022347.contigs.RAST.CDS.229 and ERR1022347.contigs.RAST.CDS.1588 and ERR1022347.contigs.RAST.CDS.228 and ERR1022347.contigs.RAST.CDS.257 and ERR1022347.contigs.RAST.CDS.224 and ERR1022347.contigs.RAST.CDS.1589 and ERR1022347.contigs.RAST.CDS.323 and ERR1022347.contigs.RAST.CDS.223 and ERR1022347.contigs.RAST.CDS.1262 and ERR1022347.contigs.RAST.CDS.1234 and unknown gene and ERR1022347.contigs.RAST.CDS.1563 and (ERR1022347.contigs.RAST.CDS.999 or ERR1022347.contigs.RAST.CDS.203 or ERR1022347.contigs.RAST.CDS.1425) and ERR1022347.contigs.RAST.CDS.666 and unknown gene and ERR1022347.contigs.RAST.CDS.1528 and ERR1022347.contigs.RAST.CDS.1322 and (ERR1022347.contigs.RAST.CDS.936 or ERR1022347.contigs.RAST.CDS.937) and ERR1022347.contigs.RAST.CDS.648 and ERR1022347.contigs.RAST.CDS.1321

3. Protein biosynthesis
   -> Protein biosynthesis  (cytosol)
   Genes: ERR1022347.contigs.RAST.CDS.1251 and ERR1022347.contigs.RAST.CDS.1646 and unknown gene and ERR1022347.contigs.RAST.CDS.2332 and unknown gene and ERR1022347.contigs.RAST.CDS.1297 and ERR1022347.contigs.RAST.CDS.813 and ERR1022347.contigs.RAST.CDS.204 and ERR1022347.contigs.RAST.CDS.828 and ERR1022347.contigs.RAST.CDS.1402 and (ERR1022347.contigs.RAST.CDS.1260 or ERR1022347.contigs.RAST.CDS.2583) and ERR1022347.contigs.RAST.CDS.746 and ERR1022347.contigs.RAST.CDS.826 and ERR1022347.contigs.RAST.CDS.119 and ERR1022347.contigs.RAST.CDS.130 and ERR1022347.contigs.RAST.CDS.829 and ERR1022347.contigs.RAST.CDS.1239 and ERR1022347.contigs.RAST.CDS.822 and ERR1022347.contigs.RAST.CDS.1226 and ERR1022347.contigs.RAST.CDS.2899 and ERR1022347.contigs.RAST.CDS.77 and ERR1022347.contigs.RAST.CDS.1648 and ERR1022347.contigs.RAST.CDS.815 and ERR1022347.contigs.RAST.CDS.827 and (ERR1022347.contigs.RAST.CDS.1447 or ERR1022347.contigs.RAST.CDS.2761) and ERR1022347.contigs.RAST.CDS.824 and ERR1022347.contigs.RAST.CDS.1724 and ERR1022347.contigs.RAST.CDS.804 and ERR1022347.contigs.RAST.CDS.70 and ERR1022347.contigs.RAST.CDS.825 and ERR1022347.contigs.RAST.CDS.794 and ERR1022347.contigs.RAST.CDS.1177 and ERR1022347.contigs.RAST.CDS.800 and ERR1022347.contigs.RAST.CDS.818 and ERR1022347.contigs.RAST.CDS.1434 and ERR1022347.contigs.RAST.CDS.820 and ERR1022347.contigs.RAST.CDS.1543 and unknown gene and ERR1022347.contigs.RAST.CDS.1230 and unknown gene and (ERR1022347.contigs.RAST.CDS.124 or ERR1022347.contigs.RAST.CDS.2573) and ERR1022347.contigs.RAST.CDS.803 and ERR1022347.contigs.RAST.CDS.811 and ERR1022347.contigs.RAST.CDS.120 and ERR1022347.contigs.RAST.CDS.125 and ERR1022347.contigs.RAST.CDS.812 and ERR1022347.contigs.RAST.CDS.819 and ERR1022347.contigs.RAST.CDS.1448 and ERR1022347.contigs.RAST.CDS.1407 and unknown gene and ERR1022347.contigs.RAST.CDS.236 and ERR1022347.contigs.RAST.CDS.1217 and unknown gene and ERR1022347.contigs.RAST.CDS.1198 and ERR1022347.contigs.RAST.CDS.202 and ERR1022347.contigs.RAST.CDS.805 and ERR1022347.contigs.RAST.CDS.126 and ERR1022347.contigs.RAST.CDS.795 and ERR1022347.contigs.RAST.CDS.1408 and ERR1022347.contigs.RAST.CDS.817 and ERR1022347.contigs.RAST.CDS.2918 and ERR1022347.contigs.RAST.CDS.823 and (ERR1022347.contigs.RAST.CDS.784 or ERR1022347.contigs.RAST.CDS.802) and ERR1022347.contigs.RAST.CDS.222 and ERR1022347.contigs.RAST.CDS.198 and ERR1022347.contigs.RAST.CDS.814 and ERR1022347.contigs.RAST.CDS.627 and ERR1022347.contigs.RAST.CDS.816 and ERR1022347.contigs.RAST.CDS.1403 and ERR1022347.contigs.RAST.CDS.831 and ERR1022347.contigs.RAST.CDS.1562 and ERR1022347.contigs.RAST.CDS.585 and ERR1022347.contigs.RAST.CDS.603 and ERR1022347.contigs.RAST.CDS.821 and ERR1022347.contigs.RAST.CDS.2876 and ERR1022347.contigs.RAST.CDS.292 and ERR1022347.contigs.RAST.CDS.830

4. RNA transcription
   -> RNA transcription  (cytosol)
   Genes: unknown gene and ERR1022347.contigs.RAST.CDS.801 and ERR1022347.contigs.RAST.CDS.1236 and ERR1022347.contigs.RAST.CDS.1227 and unknown gene and ERR1022347.contigs.RAST.CDS.1527 and ERR1022347.contigs.RAST.CDS.122 and ERR1022347.contigs.RAST.CDS.123 and unknown genes and ERR1022347.contigs.RAST.CDS.300 and ERR1022347.contigs.RAST.CDS.1206 and ERR1022347.contigs.RAST.CDS.221

Boundary reactions, cytosol, leaves the system: 4-Hydroxy-benzyl alcohol; 5-deoxyribose; Sodium; Biotin.

Boundary reactions, cytosol, both ways: 4,5-dihydroxy-2,3-pentanedione; Produced biomass; Peptidoglycan polymer (n-1 subunits).

Boundary reactions, extracellular space, both ways: 1,5-Diaminopentane; meso-2,6-Diaminoheptanedioate; 4-Aminobutanoate; Acetate; Acetaldehyde; N-acetyl-D-glucosamine; Adenosylcobalamin; D-alanine; L-alanine; L-alanyl-L-aspartate; L-alanyl-L-glutamine; L-alanyl-L-glutamate; L-alanylglycine; L-alanyl-L-histidine; L-alanyl-L-leucine; L-alanyl-L-threonine; L-arabinose; Arbutin; L-arginine; L-aspartate; (R)-3-hydroxybutyrate; Biotin; calcium(2+); Cob(I)alamin; Cob(II)alamin; cellobiose; L-cysteinylglycine; Chloride; Carbon dioxide; Co2+; Cu2+; 2-deoxy-D-ribose; Ethanolamine; Ethanol; Fe2+; Fe3+; Ferrichrome; Formate; D-Fructose; Fumarate; D-Galactose; galactitol; D-Glucosamine; glycolaldehyde; D-glucose; L-glutamate; Glycyl-L-asparagine; Glycyl-L-aspartate; glycine betaine; Glycerol; Gly-Cys; Glycyl-L-glutamine; Glycyl-L-glutamate; Glycylleucine; Glycyl-L-methionine; Glycylphenylalanine; Glycylproline; Glycyl-L-tyrosine; proton; Hydrogen; Water; L-histidine; Hypoxanthine; L-isoleucine; potassium; D-lactate; L-lactate; L-leucine; L-lysine; Maltose; Maltohexaose; maltotriose; D-Mannose; Melibiose; L-methionine; L-methionyl-L-alanine; magnesium; Mn2+; D-Mannitol; Menaquinone 7; Sodium; Ammonium; NMN; Nitrite; Nitrate; O2; Ornithine; L-phenylalanine; Protoheme; hydrogenphosphate; (R)-Pantothenate; Diphosphate; L-proline; Putrescine; D-ribose; Riboflavin; Salicin; D-glucitol; L-serine; Siroheme; sulfate; Spermidine; Succinate; Sucrose; Thiamin; L-threonine; Thymidine; Trehalose; L-tryptophan; L-tyrosine; uracil; L-valine; Zinc.

Subsystem: Exchange/demand reaction